Menaquinone and Phylloquinone Biosynthesis in an organism or community that the file does not name
Subsystem of MEint1953Balanced (celawson87/reverseEcology), a genome-scale metabolic model of an organism or community that the file does not name. It holds 4 reactions and 6 genes.

reaction | equation | compartment | EC | gene rule | PMID
2-succinyl-5-enolpyruvyl-6-hydroxy-3-cyclohexene-1-carboxylate | H+ + 2-Oxoglutarate + Isochorismate → CO2 + 2-Succinyl-5-enolpyruvyl-6-hydroxy-3-cyclohexene-1-carboxylate | cytoplasm | 2.2.1.9 | kb|g.236103.CDS.1212 | -
O-Succinylbenzoate:CoA ligase (AMP-forming) | CoA + H+ + ATP + Succinylbenzoate → PPi + AMP + Succinylbenzoyl-CoA | cytoplasm | 6.2.1.26 | kb|g.236103.CDS.1651 or kb|g.236103.CDS.1266 or kb|g.236103.CDS.1208 | -
rxn05024 | H+ + Succinylbenzoyl-CoA → H2O + 1,4-Dihydroxy-2-naphthoyl-CoA | cytoplasm | 4.1.3.36 | kb|g.236103.CDS.1652 or kb|g.236103.CDS.1209 | -
O-Succinylbenzoyl-CoA 1,4-dihydroxy-2-naphthoate-lyase | Succinylbenzoyl-CoA → CoA + 1-4-Dihydroxy-2-naphthoate | cytoplasm | 4.1.3.36 | kb|g.236103.CDS.1652 or kb|g.236103.CDS.1209 | -